Lactobacillus paracasei strain FAM18149 (Tjmoutinho/Lactobacillus): Geraniol degradation
Organism: Lacticaseibacillus paracasei
3 reactions and 1 gene.
The model file names no subsystems; reactions are grouped by the subsystem or pathway that their identifiers have in BiGG, VMH, KEGG or MetaCyc, so a group may be only a fragment of its pathway.

reaction | equation | compartment | EC | gene rule | PMID
rxn07875 | H2O + NAD + Geranial <-> NADH + 2 H+ + Geranic acid | cytosol | 1.2.1.-, 1.2.1.86 | 1597_._136_._peg_._2597 | -
rxn07876 | H2O + NAD + (R)-(+)-Citronellal <-> NADH + 2 H+ + Citronellate | cytosol | 1.2.1.- | 1597_._136_._peg_._2597 | -
rxn07885 | H2O + NAD + (S)-(-)-Citronellal <-> NADH + 2 H+ + Citronellate | cytosol | 1.2.1.- | 1597_._136_._peg_._2597 | -